A KEGG organism pathway
Organism: Amycolatopsis sp. AA4 (Prokaryotes > Bacteria > Actinomycetota > Amycolatopsis)
Genes are placed on KEGG's reference pathway by orthology. The organism may not use every step.

Reactions
Chorismate <=> Isochorismate (R01717, EC 5.4.4.2). Catalysed by isochorismate synthase: CU254_34740, CU254_14430.
2,3-Dihydroxybenzoate => Enterochelin. 6 ATP + 3 2,3-Dihydroxybenzoate + 3 L-Serine <=> Enterochelin + 6 AMP + 6 Diphosphate (R07644, EC 6.3.2.14). Catalysed by 2,3-dihydroxybenzoate---[aryl-carrier protein] ligase: CU254_12985.
Isochorismate => Salicylate. Isochorismate <=> Salicylate + Pyruvate (R06602, EC 4.2.99.21). Catalysed by salicylate synthetase: CU254_13000.

Other genes on the map
CU254_12950: non-ribosomal peptide synthetase [K04788]

This pathway is Biosynthesis of siderophore group nonribosomal peptides - Amycolatopsis sp. AA4.
KEGG pathway amyc01053
Class: Metabolism > Metabolism of terpenoids and polyketides
